Propanoate metabolism - Rhodococcus sp. M8-50
KEGG pathway rhos00640
Organism: Rhodococcus sp. M8-50 (Prokaryotes > Bacteria > Actinomycetota > Rhodococcus)
Derived from the reference map by orthology, which does not show that the pathway is active here.
Only part of this genome's gene assignments is listed here.
Class: Metabolism > Carbohydrate metabolism

## Propanoyl-CoA metabolism, propanoyl-CoA => succinyl-CoA (module M00741, partly present)
1. Propanoyl-CoA => (S)-Methylmalonyl-CoA. ATP + Propanoyl-CoA + HCO3- <=> ADP + Orthophosphate + (S)-Methylmalonyl-CoA (R01859, EC 6.4.1.3). Catalysed by acetyl-CoA/propionyl-CoA/long-chain acyl-CoA carboxylase, biotin carboxylase, biotin carboxyl carrier protein: QWW67_07140.
2. (S)-Methylmalonyl-CoA <=> (R)-Methylmalonyl-CoA. (R)-Methylmalonyl-CoA <=> (S)-Methylmalonyl-CoA (R02765, EC 5.1.99.1). Catalysed by methylmalonyl-CoA/ethylmalonyl-CoA epimerase: mce (QWW67_00040).
3. (R)-Methylmalonyl-CoA <=> Succinyl-CoA (R00833, EC 5.4.99.2). Catalysed by methylmalonyl-CoA mutase: mutA (QWW67_03160), scpA (QWW67_03165).

## Further reactions
* Propenoyl-CoA <=> 3-Hydroxypropionyl-CoA. 3-Hydroxypropionyl-CoA <=> Propenoyl-CoA + H2O (R03045, EC 4.2.1.17). Catalysed by enoyl-CoA hydratase: QWW67_06280; 3-hydroxyacyl-CoA dehydrogenase / enoyl-CoA hydratase / 3-hydroxybutyryl-CoA epimerase: QWW67_19590.
* 3-Oxopropanoate => Acetyl-CoA. 3-Oxopropanoate + CoA + NAD+ <=> Acetyl-CoA + CO2 + NADH + H+ (R00705, EC 1.2.1.18, 1.2.1.27). Catalysed by malonate-semialdehyde dehydrogenase (acetylating) / methylmalonate-semialdehyde dehydrogenase: QWW67_27925.
* 3-Oxopropanoate => Acetyl-CoA. 3-Oxopropanoate + CoA + NADP+ <=> Acetyl-CoA + CO2 + NADPH + H+ (R00706, EC 1.2.1.18). Catalysed by malonate-semialdehyde dehydrogenase (acetylating) / methylmalonate-semialdehyde dehydrogenase: QWW67_27925.
* (Z)-But-2-ene-1,2,3-tricarboxylate <=> (2S,3R)-3-Hydroxybutane-1,2,3-tricarboxylate. (2S,3R)-3-Hydroxybutane-1,2,3-tricarboxylate <=> (Z)-But-2-ene-1,2,3-tricarboxylate + H2O (R04425, EC 4.2.1.99). Catalysed by aconitate hydratase A / 2-methylisocitrate dehydratase: acnA (QWW67_03080).
* (2S,3R)-3-Hydroxybutane-1,2,3-tricarboxylate <=> Succinate. (2S,3R)-3-Hydroxybutane-1,2,3-tricarboxylate <=> Pyruvate + Succinate (R00409, EC 4.1.3.30). Catalysed by isocitrate/methylisocitrate lyase: aceA (QWW67_09540).
* Propanoyl-CoA <=> Propionyladenylate. Propionyladenylate + CoA <=> AMP + Propanoyl-CoA (R00926, EC 6.2.1.1, 6.2.1.17). Catalysed by acetyl-CoA synthetase: QWW67_01305; propionyl-CoA synthetase: QWW67_23850.
* Propionyladenylate <=> Propanoate. ATP + Propanoate <=> Diphosphate + Propionyladenylate (R01354, EC 6.2.1.1, 6.2.1.17). Catalysed by acetyl-CoA synthetase: QWW67_01305; propionyl-CoA synthetase: QWW67_23850.
* Propanoyl phosphate <=> Propanoyl-CoA. Propanoyl-CoA + Orthophosphate <=> Propanoyl phosphate + CoA (R00921, EC 2.3.1.8). Catalysed by phosphate acetyltransferase: pta (QWW67_09950).
* Thiamin diphosphate + 2-Oxobutanoate => 2-(alpha-Hydroxypropyl)thiamine diphosphate. 2-Oxobutanoate + Thiamin diphosphate <=> 2-(alpha-Hydroxypropyl)thiamine diphosphate + CO2 (R10996, EC 1.2.4.4). Catalysed by 2-oxoisovalerate dehydrogenase E1 component subunit alpha: pdhA (QWW67_27840).
* 2-(alpha-Hydroxypropyl)thiamine diphosphate + Enzyme N6-(lipoyl)lysine <=> Enzyme N6-(S-propyldihydrolipoyl)lysine + Thiamin diphosphate (R10997, EC 1.2.4.4). Catalysed by 2-oxoisovalerate dehydrogenase E1 component subunit alpha: pdhA.
* Enzyme N6-(dihydrolipoyl)lysine => Enzyme N6-(lipoyl)lysine. Enzyme N6-(dihydrolipoyl)lysine + NAD+ <=> Enzyme N6-(lipoyl)lysine + NADH + H+ (R07618, EC 1.8.1.4). Catalysed by dihydrolipoyl dehydrogenase: lpdA (QWW67_09635), lpdA (QWW67_12280).
* beta-Alanine <=> 3-Oxopropanoate. beta-Alanine + 2-Oxoglutarate <=> 3-Oxopropanoate + L-Glutamate (R00908, EC 2.6.1.19). Catalysed by 4-aminobutyrate aminotransferase / (S)-3-amino-2-methylpropionate transaminase / 5-aminovalerate transaminase: gabT (QWW67_11940), gabT (QWW67_16960).
* Acetyl-CoA => Malonyl-CoA. ATP + Acetyl-CoA + HCO3- <=> ADP + Orthophosphate + Malonyl-CoA (R00742, EC 6.4.1.2). Catalysed by acetyl-CoA/propionyl-CoA/long-chain acyl-CoA carboxylase, biotin carboxylase, biotin carboxyl carrier protein: QWW67_07140.
* (S)-Methylmalonate semialdehyde => Propanoyl-CoA. (S)-Methylmalonate semialdehyde + CoA + NAD+ <=> Propanoyl-CoA + CO2 + NADH + H+ (R00935, EC 1.2.1.27). Catalysed by malonate-semialdehyde dehydrogenase (acetylating) / methylmalonate-semialdehyde dehydrogenase: QWW67_27925.
* Succinate <=> Succinyl-CoA. ATP + Succinate + CoA <=> ADP + Orthophosphate + Succinyl-CoA (R00405, EC 6.2.1.5). Catalysed by succinyl-CoA synthetase alpha subunit: sucD (QWW67_24350); succinyl-CoA synthetase beta subunit: sucC (QWW67_24345).
